Cardiolipin Biosynthesis CL(18:1(9Z)/20:4(5Z,8Z,11Z,14Z)/18:1(9Z)/18:0) (SMP0293035)

Organism: Mus musculus
Category: Metabolite Pathway / Metabolic

Description:
Cardiolipin (CL) is an important component of the inner mitochondrial membrane where it constitutes about 20% of the total lipid composition. It is essential for the optimal function of numerous enzymes that are involved in mitochondrial energy metabolism (Wikipedia). Cardiolipin biosynthesis occurs mainly in the mitochondria, but there also exists an alternative synthesis route for CDP-diacylglycerol that takes place in the endoplasmic reticulum. This second route may supplement this pathway. All membrane-localized enzymes are coloured dark green in the image. First, dihydroxyacetone phosphate (or glycerone phosphate) from glycolysis is used by the cytosolic enzyme glycerol-3-phosphate dehydrogenase [NAD(+)] to synthesize sn-glycerol 3-phosphate. Second, the mitochondrial outer membrane enzyme glycerol-3-phosphate acyltransferase esterifies an acyl-group to the sn-1 position of sn-glycerol 3-phosphate to form 1-acyl-sn-glycerol 3-phosphate (lysophosphatidic acid or LPA). Third, the enzyme 1-acyl-sn-glycerol-3-phosphate acyltransferase converts LPA into phosphatidic acid (PA or 1,2-diacyl-sn-glycerol 3-phosphate) by esterifying an acyl-group to the sn-2 position of the glycerol backbone. PA is then transferred to the inner mitochondrial membrane to continue cardiolipin synthesis. Fourth, magnesium-dependent phosphatidate cytidylyltransferase catalyzes the conversion of PA into CDP-diacylglycerol. Fifth, CDP-diacylglycerol--glycerol-3-phosphate 3-phosphatidyltransferase synthesizes phosphatidylglycerophosphate (PGP). Sixth, phosphatidylglycerophosphatase and protein-tyrosine phosphatase dephosphorylates PGP to form phosphatidylglycerol (PG). Last, cardiolipin synthase catalyzes the synthesis of cardiolipin by transferring a phosphatidyl group from a second CDP-diacylglycerol to PG. It requires a divalent metal cation cofactor.

Reactions among these elements:
1. Dihydroxyacetone phosphate + NADH => Glycerol 3-phosphate + NAD; enzyme: Glycerol-3-phosphate dehydrogenase [NAD(+)], cytoplasmic (Gpd1)
2. Oleoyl-CoA + Glycerol 3-phosphate => Coenzyme A + LysoPA(18:1(9Z)/0:0); enzyme: Glycerol-3-phosphate acyltransferase (Gpam), glycerol-3-phosphate acyltransferase
3. LysoPA(18:1(9Z)/0:0) + Arachidonyl-CoA => PA(18:1(9Z)/20:4(5Z,8Z,11Z,14Z)) + Coenzyme A; enzyme: 1-Acyl-sn-glycerol-3-phosphate acyltransferase epsilon (Agpat5)
4. Cytidine triphosphate + PA(18:1(9Z)/20:4(5Z,8Z,11Z,14Z)) => Pyrophosphate + CDP-DG(18:1(9Z)/20:4(5Z,8Z,11Z,14Z)); enzyme: Phosphatidate cytidylyltransferase 2 (Cds2)
5. CDP-DG(18:1(9Z)/20:4(5Z,8Z,11Z,14Z)) + Glycerol 3-phosphate => PGP(18:1(9Z)/20:4(5Z,8Z,11Z,14Z)) + Cytidine monophosphate; enzyme: CDP-diacylglycerol--glycerol-3-phosphate 3-phosphatidyltransferase, mitochondrial (Pgs1)

Proteins:
Glycerol-3-phosphate dehydrogenase [NAD(+)], cytoplasmic (Gpd1, P13707); Glycerol-3-phosphate dehydrogenase [NAD(+)], cytoplasmic (Gpd1, Q5DTS5); 1-Acyl-sn-glycerol-3-phosphate acyltransferase epsilon (Agpat5, Q9D1E8); 1-acyl-sn-glycerol-3-phosphate acyltransferase epsilon (Agpat5, Q8CGN6); Phosphatidate cytidylyltransferase 2 (Cds2, Q99L43); Phosphatidate cytidylyltransferase 2 (Cds2, Q6NSU1); CDP-diacylglycerol--glycerol-3-phosphate 3-phosphatidyltransferase, mitochondrial (Pgs1, Q8BHF7); CDP-diacylglycerol--glycerol-3-phosphate 3-phosphatidyltransferase, mitochondrial (Pgs1, Q8R4R7); Phosphatidylglycerophosphatase and protein-tyrosine phosphatase 1 (Ptpmt1, Q66GT5); Phosphatidylglycerophosphatase and protein-tyrosine phosphatase 1 (Ptpmt1, Q9D622); Glycerol-3-phosphate acyltransferase; Cardiolipin synthase

Genes in the diagram:
Gpam, Crls1

Metabolites:
Arachidonyl-CoA; CDP-DG(18:1(9Z)/18:0); CDP-DG(18:1(9Z)/20:4(5Z,8Z,11Z,14Z)); Coenzyme A; Cytidine monophosphate; Cytidine triphosphate; Dihydroxyacetone phosphate; Glycerol 3-phosphate; Hydrogen Ion; LysoPA(18:1(9Z)/0:0); NAD; NADH; Oleoyl-CoA; PA(18:1(9Z)/20:4(5Z,8Z,11Z,14Z)); PG(16:0/16:0); PGP(18:1(9Z)/20:4(5Z,8Z,11Z,14Z)); Phosphate; Pyrophosphate; Water

References:
PMID 3027100, PMID 3755721, PMID 3015943, PMID 1721057, PMID 16682971, PMID 16141072